S1SBMLmodel (Benjamin-Reyes-S/Constraint_Based_Models_statistics-comparison): Folate cytosolic
Organism: Homo sapiens
7 reactions and 7 genes.

- NADPH + Folate → NADP + Dihydrofolate in the cytosol. FOLR2 Folate + NADPH + H+ --> Dihydrofolate + NADP+ (EC 1.5.1.3, 1.5.1.33), encoded by DHFR or DHFR2. Closed in the default model.
- H + NADPH + Dihydrofolate → NADP + Tetrahydrofolate in the cytosol. DHFR Dihydrofolate + NADPH + H+ --> Tetrahydrofolate + NADP+ (EC 1.5.1.3, 1.5.1.5), encoded by DHFR or DHFR2. Closed in the default model.
- ATP + Tetrahydrofolate + Formate → 10-Formyltetrahydrofolate + ADP + Orthophosphate in the cytosol. FTHFL Tetrahydrofolate + Formate + ATP --> ADP + Orthophosphate + 10-Formyltetrahydrofolate (EC 6.3.4.3), encoded by MTHFD1.
- H2O + 5,10-Methenyltetrahydrofolate ⇌ 10-Formyltetrahydrofolate + H in the cytosol. MTHFC 5,10-Methenyltetrahydrofolate + H2O --> 10-Formyltetrahydrofolate + H+ (EC 3.5.4.9, 1.5.1.15), encoded by MTHFD1 or MTHFD2L.
- 10-Formyltetrahydrofolate + H2O + NADP → H + NADPH + CO2 + Tetrahydrofolate in the cytosol. FTHFDH 10-Formyltetrahydrofolate + NADP+ + H2O --> Tetrahydrofolate + CO2 + NADPH + H+ (EC 1.5.1.6), encoded by ALDH1L1 or ALDH1L2.
- NADP + 5,10-Methylenetetrahydrofolate ⇌ NADPH + 5,10-Methenyltetrahydrofolate in the cytosol. MTHFD 5,10-Methylenetetrahydrofolate + NADP+ --> 5,10-Methenyltetrahydrofolate + NADPH (EC 1.5.1.5, 1.5.1.15), encoded by MTHFD1.
- 2 H + 5-Formiminotetrahydrofolate ⇌ Ammonia + 5,10-Methenyltetrahydrofolate in the cytosol. FTCD 5-Formiminotetrahydrofolate + H+ --> 5,10-Methenyltetrahydrofolate + Ammonia (EC 4.3.1.4), encoded by FTCD.